Biotin metabolism in Escherichia coli KTE31
Subsystem of AGORA2 Escherichia coli KTE31, a genome-scale metabolic model of Escherichia coli KTE31, version 2.01. It holds 17 reactions and 9 genes.

1. 8-amino-7-oxononanoate synthase, EC 2.3.1.47
   L-alanine + H+ + Pimeloyl-CoA ⇌ 8-Amino-7-oxononanoate + CO2 + CoA  (cytosol)

2. adenosylmethionine-8-amino-7-oxononanoate transaminase, EC 2.6.1.62
   8-Amino-7-oxononanoate + S-Adenosyl-L-methionine ⇌ S-Adenosyl-4-methylthio-2-oxobutanoate + 7,8-Diaminononanoate  (cytosol)
   Genes: 1169349.3.1353.peg

3. dethiobiotin synthase, EC 6.3.3.3
   ATP + CO2 + 7,8-Diaminononanoate → ADP + Dethiobiotin + 3 H+ + phosphate  (cytosol)
   Genes: 1169349.3.1357.peg or 1169349.3.2007.peg

4. Biotin synthase, EC 2.8.1.6
   S-Adenosyl-L-methionine + Dethiobiotin + Sulfur → Biotin + 5-Deoxyadenosine + H+ + L-methionine  (cytosol)
   Genes: 1169349.3.1354.peg

5. Biotin sulfoxide reductase, EC 1.-.-.-
   d-biotin d-sulfoxide + H+ + NADH → Biotin + H2O + NAD+  (cytosol)
   Genes: WES_RS19985

6. Biotin sulfoxide reductase, EC 1.-.-.-
   d-biotin d-sulfoxide + H+ + NADPH → Biotin + H2O + NADP+  (cytosol)
   Genes: WES_RS19985

7. biotin-carboxyl-carrier-protein:carbon-dioxide ligase (ADP-forming)
   Holocarboxylase (biotin covalent bound to Lys residue of apoC) + ATP + Bicarbonate → ADP + Carboxybiotin-carboxyl-carrier protein + H+ + phosphate  (cytosol)
   Genes: WES_RS01230 and unknown gene and WES_RS18580 and WES_RS18575

8. Malonyl-CoA methyltransferase BioC, EC 2.1.1.197
   S-Adenosyl-L-methionine + Malonyl-CoA → S-Adenosyl-L-homocysteine + Malonyl-CoA methyl ester  (cytosol)

9. Malonyl-CoA condensation catalyzed by FabH
   H+ + Malonyl-[acyl-carrier protein] + Malonyl-CoA methyl ester → 3-ketoglutaryl-ACP methyl ester + CO2 + CoA  (cytosol)

10. 3-ketoacyl-ACP-reductase (FabG)
   3-ketoglutaryl-ACP methyl ester + H+ + NADPH → 3-hydroxyglutaryl-ACP methyl ester + NADP+  (cytosol)

11. 3-hydroxyacyl-ACP-dehydratase (FabZ)
   3-hydroxyglutaryl-ACP methyl ester → Enoylglutaryl-ACP methyl ester + H2O  (cytosol)

12. Enoyl-ACP-reductase (FabI)
   Enoylglutaryl-ACP methyl ester + H+ + NADPH → Glutaryl-ACP methyl ester + NADP+  (cytosol)

13. Glutaryl-ACP condensation catalyzed by FabB or FabF
   Glutaryl-ACP methyl ester + H+ + Malonyl-[acyl-carrier protein] → 3-ketopimeloyl-ACP methyl ester + acyl carrier protein + CO2  (cytosol)

14. 3-ketoacyl-ACP-reductase (FabG)
   3-ketopimeloyl-ACP methyl ester + H+ + NADPH → 3-hydroxypimeloyl-ACP methyl ester + NADP+  (cytosol)

15. 3-hydroxyacyl-ACP-dehydratase (FabZ)
   3-hydroxypimeloyl-ACP methyl ester → Enoylpimeloyl-ACP methyl ester + H2O  (cytosol)

16. Enoyl-ACP-reductase (FabI)
   Enoylpimeloyl-ACP methyl ester + H+ + NADPH → NADP+ + Pimeloyl-ACP methyl ester  (cytosol)

17. Cleavage of ester from pimeloyl-ACP methyl ester (BioH), EC 3.1.1.85
   H2O + Pimeloyl-ACP methyl ester → H+ + methanol + Pimeloyl-ACP  (cytosol)
   Genes: 1169349.3.315_4.peg

Genes: 1169349.3.1353.peg, WES_RS19985, WES_RS01230, WES_RS18580, WES_RS18575, 1169349.3.1354.peg, 1169349.3.1357.peg, 1169349.3.2007.peg, 1169349.3.315_4.peg